C5-Branched dibasic acid metabolism in Hydrogenobaculum sp. (strain Y04AAS1)
Subsystem of Path2Models BMID000000140600, a genome-scale metabolic model of Hydrogenobaculum sp. (strain Y04AAS1). It holds 5 reactions and 8 genes.
The model assigns no subsystems; reactions are grouped by the KEGG pathway of their KEGG reaction, so a group may be only a fragment of its pathway. Arrows are two-way because the pipeline did not curate directions.

1. R03898 (MNXR15483_i), EC 4.2.1.35
   H2O + citraconate(2-) ⇌ D-erythro-3-methylmalate(2-)  (intracellular)
   Genes: HY04AAS1_0441 or HY04AAS1_0519
   KEGG R03898

2. (2R,3S)-3-methylmalate:NAD+ oxidoreductase (MNXR14719_i), EC 1.1.1.85, 1.1.1.n5
   NADH(2-) + CO(2) + 2-oxobutanoate ⇌ D-erythro-3-methylmalate(2-) + NAD(+)  (intracellular)
   Genes: HY04AAS1_1260
   KEGG R00994

3. (R)-2-Methylmalate hydro-lyase (MNXR7636_i), EC 4.2.1.35
   H2O + citraconate(2-) ⇌ D-citramalate(2-)  (intracellular)
   Genes: HY04AAS1_0441 or HY04AAS1_0519
   KEGG R03896

4. pyruvate:pyruvate acetaldehydetransferase (decarboxylating) (MNXR392_i), EC 2.2.1.6, 4.1.3.18
   H(+) + 2 pyruvate ⇌ CO(2) + 2-acetyllactate  (intracellular)
   Genes: HY04AAS1_1202 or HY04AAS1_1203 or MetaCyc_GH30_1241_MONOMER
   KEGG R00006, R00226

5. Itaconate:CoA ligase (ADP-forming) (MNXR3139_i), EC 6.2.1.5
   CoA + itaconate(2-) + ATP ⇌ itaconyl-CoA(5-) + ADP + phosphate  (intracellular)
   Genes: HY04AAS1_0924 or HY04AAS1_0925
   KEGG R02404

Genes: HY04AAS1_0441, HY04AAS1_0519, HY04AAS1_1260, HY04AAS1_1202, HY04AAS1_1203, MetaCyc_GH30_1241_MONOMER, HY04AAS1_0924, HY04AAS1_0925